Fatty acid metabolism - Herminiimonas arsenicoxydans
KEGG pathway har01212
Organism: Herminiimonas arsenicoxydans (Prokaryotes > Bacteria > Betaproteobacteria > Herminiimonas)
Genes are placed on KEGG's reference pathway by orthology. The organism may not use every step.
Class: Pathway map

[Fatty acid biosynthesis, elongation (module M00083, complete in this genome)]
1) Acetyl-[acyl-carrier protein] + Malonyl-[acyl-carrier protein] => Acetoacetyl-[acp]. Acetyl-[acyl-carrier protein] + Malonyl-[acyl-carrier protein] <=> Acetoacetyl-[acp] + CO2 + Acyl-carrier protein (R04355, EC 2.3.1.179, 2.3.1.41). Catalysed by 3-oxoacyl-[acyl-carrier-protein] synthase I: HEAR2876; 3-oxoacyl-[acyl-carrier-protein] synthase II: fabF1 (HEAR2073).
2) Acetoacetyl-[acp] => (3R)-3-Hydroxybutanoyl-[acyl-carrier protein]. (3R)-3-Hydroxybutanoyl-[acyl-carrier protein] + NADP+ <=> Acetoacetyl-[acp] + NADPH + H+ (R04533, EC 1.1.1.100). Catalysed by 3-oxoacyl-[acyl-carrier protein] reductase: HEAR0567, fabG1 (HEAR2075), fabG2 (HEAR2870).
3) (3R)-3-Hydroxybutanoyl-[acyl-carrier protein] => But-2-enoyl-[acyl-carrier protein]. (3R)-3-Hydroxybutanoyl-[acyl-carrier protein] <=> But-2-enoyl-[acyl-carrier protein] + H2O (R04428, EC 4.2.1.59). Catalysed by 3-hydroxyacyl-[acyl-carrier-protein] dehydratase: fabZ (HEAR1346), HEAR2865.
4) But-2-enoyl-[acyl-carrier protein] => Butyryl-[acp]. Butyryl-[acp] + NAD+ <=> But-2-enoyl-[acyl-carrier protein] + NADH + H+ (R04429, EC 1.3.1.9). Catalysed by enoyl-[acyl-carrier protein] reductase I: fabI (HEAR2327). Alternatively: Butyryl-[acp] + NADP+ <=> But-2-enoyl-[acyl-carrier protein] + NADPH + H+ (R04430, EC 1.3.1.10). Catalysed by enoyl-[acyl-carrier protein] reductase I: fabI.
5) Butyryl-[acp] + Malonyl-[acyl-carrier protein] => 3-Oxohexanoyl-[acp]. Butyryl-[acp] + Malonyl-[acyl-carrier protein] <=> 3-Oxohexanoyl-[acp] + CO2 + Acyl-carrier protein (R04952, EC 2.3.1.179, 2.3.1.41). Catalysed by 3-oxoacyl-[acyl-carrier-protein] synthase I: HEAR2876; 3-oxoacyl-[acyl-carrier-protein] synthase II: fabF1.
6) 3-Oxohexanoyl-[acp] => (3R)-3-Hydroxyhexanoyl-[acyl-carrier protein]. (3R)-3-Hydroxyhexanoyl-[acyl-carrier protein] + NADP+ <=> 3-Oxohexanoyl-[acp] + NADPH + H+ (R04953, EC 1.1.1.100). Catalysed by 3-oxoacyl-[acyl-carrier protein] reductase: HEAR0567, fabG1, fabG2.
7) (3R)-3-Hydroxyhexanoyl-[acyl-carrier protein] => trans-Hex-2-enoyl-[acp]. (3R)-3-Hydroxyhexanoyl-[acyl-carrier protein] <=> trans-Hex-2-enoyl-[acp] + H2O (R04954, EC 4.2.1.59). Catalysed by 3-hydroxyacyl-[acyl-carrier-protein] dehydratase: fabZ, HEAR2865.
8) trans-Hex-2-enoyl-[acp] => Hexanoyl-[acp]. Hexanoyl-[acp] + NAD+ <=> trans-Hex-2-enoyl-[acp] + NADH + H+ (R04955, EC 1.3.1.9). Catalysed by enoyl-[acyl-carrier protein] reductase I: fabI. Alternatively: Hexanoyl-[acp] + NADP+ <=> trans-Hex-2-enoyl-[acp] + NADPH + H+ (R04956, EC 1.3.1.10). Catalysed by enoyl-[acyl-carrier protein] reductase I: fabI.
9) Hexanoyl-[acp] + Malonyl-[acyl-carrier protein] => 3-Oxooctanoyl-[acp]. Hexanoyl-[acp] + Malonyl-[acyl-carrier protein] <=> 3-Oxooctanoyl-[acp] + CO2 + Acyl-carrier protein (R04957, EC 2.3.1.179, 2.3.1.41). Catalysed by 3-oxoacyl-[acyl-carrier-protein] synthase I: HEAR2876; 3-oxoacyl-[acyl-carrier-protein] synthase II: fabF1.
10) 3-Oxooctanoyl-[acp] => (3R)-3-Hydroxyoctanoyl-[acyl-carrier protein]. (3R)-3-Hydroxyoctanoyl-[acyl-carrier protein] + NADP+ <=> 3-Oxooctanoyl-[acp] + NADPH + H+ (R04536, EC 1.1.1.100). Catalysed by 3-oxoacyl-[acyl-carrier protein] reductase: HEAR0567, fabG1, fabG2.
11) (3R)-3-Hydroxyoctanoyl-[acyl-carrier protein] => trans-Oct-2-enoyl-[acp]. (3R)-3-Hydroxyoctanoyl-[acyl-carrier protein] <=> trans-Oct-2-enoyl-[acp] + H2O (R04537, EC 4.2.1.59). Catalysed by 3-hydroxyacyl-[acyl-carrier-protein] dehydratase: fabZ, HEAR2865.
12) trans-Oct-2-enoyl-[acp] => Octanoyl-[acp]. Octanoyl-[acp] + NAD+ <=> trans-Oct-2-enoyl-[acp] + NADH + H+ (R04958, EC 1.3.1.9). Catalysed by enoyl-[acyl-carrier protein] reductase I: fabI. Alternatively: Octanoyl-[acp] + NADP+ <=> trans-Oct-2-enoyl-[acp] + NADPH + H+ (R04959, EC 1.3.1.10). Catalysed by enoyl-[acyl-carrier protein] reductase I: fabI.
13) Octanoyl-[acp] + Malonyl-[acyl-carrier protein] => 3-Oxodecanoyl-[acp]. Octanoyl-[acp] + Malonyl-[acyl-carrier protein] <=> 3-Oxodecanoyl-[acp] + CO2 + Acyl-carrier protein (R04960, EC 2.3.1.179, 2.3.1.41). Catalysed by 3-oxoacyl-[acyl-carrier-protein] synthase I: HEAR2876; 3-oxoacyl-[acyl-carrier-protein] synthase II: fabF1.
14) 3-Oxodecanoyl-[acp] => (3R)-3-Hydroxydecanoyl-[acyl-carrier protein]. (3R)-3-Hydroxydecanoyl-[acyl-carrier protein] + NADP+ <=> 3-Oxodecanoyl-[acp] + NADPH (R04534, EC 1.1.1.100). Catalysed by 3-oxoacyl-[acyl-carrier protein] reductase: HEAR0567, fabG1, fabG2.
15) (3R)-3-Hydroxydecanoyl-[acyl-carrier protein] => trans-Dec-2-enoyl-[acp]. (3R)-3-Hydroxydecanoyl-[acyl-carrier protein] <=> trans-Dec-2-enoyl-[acp] + H2O (R04535, EC 4.2.1.59). Catalysed by 3-hydroxyacyl-[acyl-carrier-protein] dehydratase: fabZ, HEAR2865.
16) trans-Dec-2-enoyl-[acp] => Decanoyl-[acp]. Decanoyl-[acp] + NAD+ <=> trans-Dec-2-enoyl-[acp] + NADH + H+ (R04961, EC 1.3.1.9). Catalysed by enoyl-[acyl-carrier protein] reductase I: fabI. Alternatively: Decanoyl-[acp] + NADP+ <=> trans-Dec-2-enoyl-[acp] + NADPH + H+ (R04962, EC 1.3.1.10). Catalysed by enoyl-[acyl-carrier protein] reductase I: fabI.
17) Decanoyl-[acp] + Malonyl-[acyl-carrier protein] => 3-Oxododecanoyl-[acp]. Decanoyl-[acp] + Malonyl-[acyl-carrier protein] <=> 3-Oxododecanoyl-[acp] + CO2 + Acyl-carrier protein (R04963, EC 2.3.1.179, 2.3.1.41). Catalysed by 3-oxoacyl-[acyl-carrier-protein] synthase I: HEAR2876; 3-oxoacyl-[acyl-carrier-protein] synthase II: fabF1.
18) 3-Oxododecanoyl-[acp] => (3R)-3-Hydroxydodecanoyl-[acyl-carrier protein]. (3R)-3-Hydroxydodecanoyl-[acyl-carrier protein] + NADP+ <=> 3-Oxododecanoyl-[acp] + NADPH + H+ (R04964, EC 1.1.1.100). Catalysed by 3-oxoacyl-[acyl-carrier protein] reductase: HEAR0567, fabG1, fabG2.
19) (3R)-3-Hydroxydodecanoyl-[acyl-carrier protein] => trans-Dodec-2-enoyl-[acp]. (3R)-3-Hydroxydodecanoyl-[acyl-carrier protein] <=> trans-Dodec-2-enoyl-[acp] + H2O (R04965, EC 4.2.1.59). Catalysed by 3-hydroxyacyl-[acyl-carrier-protein] dehydratase: fabZ, HEAR2865.
20) trans-Dodec-2-enoyl-[acp] => Dodecanoyl-[acyl-carrier protein]. Dodecanoyl-[acyl-carrier protein] + NAD+ <=> trans-Dodec-2-enoyl-[acp] + NADH + H+ (R04724, EC 1.3.1.9). Catalysed by enoyl-[acyl-carrier protein] reductase I: fabI. Alternatively: Dodecanoyl-[acyl-carrier protein] + NADP+ <=> trans-Dodec-2-enoyl-[acp] + NADPH + H+ (R04725, EC 1.3.1.10). Catalysed by enoyl-[acyl-carrier protein] reductase I: fabI.
21) Dodecanoyl-[acyl-carrier protein] + Malonyl-[acyl-carrier protein] => 3-Oxotetradecanoyl-[acp]. Dodecanoyl-[acyl-carrier protein] + Malonyl-[acyl-carrier protein] <=> 3-Oxotetradecanoyl-[acp] + CO2 + Acyl-carrier protein (R04726, EC 2.3.1.179, 2.3.1.41). Catalysed by 3-oxoacyl-[acyl-carrier-protein] synthase I: HEAR2876; 3-oxoacyl-[acyl-carrier-protein] synthase II: fabF1.
22) 3-Oxotetradecanoyl-[acp] => (3R)-3-Hydroxytetradecanoyl-[acyl-carrier protein]. (3R)-3-Hydroxytetradecanoyl-[acyl-carrier protein] + NADP+ <=> 3-Oxotetradecanoyl-[acp] + NADPH + H+ (R04566, EC 1.1.1.100). Catalysed by 3-oxoacyl-[acyl-carrier protein] reductase: HEAR0567, fabG1, fabG2.
23) (3R)-3-Hydroxytetradecanoyl-[acyl-carrier protein] => trans-Tetradec-2-enoyl-[acp]. (3R)-3-Hydroxytetradecanoyl-[acyl-carrier protein] <=> trans-Tetradec-2-enoyl-[acp] + H2O (R04568, EC 4.2.1.59). Catalysed by 3-hydroxyacyl-[acyl-carrier-protein] dehydratase: fabZ, HEAR2865.
24) trans-Tetradec-2-enoyl-[acp] => Tetradecanoyl-[acp]. Tetradecanoyl-[acp] + NAD+ <=> trans-Tetradec-2-enoyl-[acp] + NADH + H+ (R04966, EC 1.3.1.9). Catalysed by enoyl-[acyl-carrier protein] reductase I: fabI. Alternatively: Tetradecanoyl-[acp] + NADP+ <=> trans-Tetradec-2-enoyl-[acp] + NADPH + H+ (R04967, EC 1.3.1.10). Catalysed by enoyl-[acyl-carrier protein] reductase I: fabI.
25) Tetradecanoyl-[acp] + Malonyl-[acyl-carrier protein] => 3-Oxohexadecanoyl-[acp]. Tetradecanoyl-[acp] + Malonyl-[acyl-carrier protein] <=> 3-Oxohexadecanoyl-[acp] + CO2 + Acyl-carrier protein (R04968, EC 2.3.1.179, 2.3.1.41). Catalysed by 3-oxoacyl-[acyl-carrier-protein] synthase I: HEAR2876; 3-oxoacyl-[acyl-carrier-protein] synthase II: fabF1.
26) 3-Oxohexadecanoyl-[acp] => (3R)-3-Hydroxypalmitoyl-[acyl-carrier protein]. (3R)-3-Hydroxypalmitoyl-[acyl-carrier protein] + NADP+ <=> 3-Oxohexadecanoyl-[acp] + NADPH + H+ (R04543, EC 1.1.1.100). Catalysed by 3-oxoacyl-[acyl-carrier protein] reductase: HEAR0567, fabG1, fabG2.
27) (3R)-3-Hydroxypalmitoyl-[acyl-carrier protein] => trans-Hexadec-2-enoyl-[acp]. (3R)-3-Hydroxypalmitoyl-[acyl-carrier protein] <=> trans-Hexadec-2-enoyl-[acp] + H2O (R04544, EC 4.2.1.59). Catalysed by 3-hydroxyacyl-[acyl-carrier-protein] dehydratase: fabZ, HEAR2865.
28) trans-Hexadec-2-enoyl-[acp] => Hexadecanoyl-[acp]. Hexadecanoyl-[acp] + NAD+ <=> trans-Hexadec-2-enoyl-[acp] + NADH + H+ (R04969, EC 1.3.1.9). Catalysed by enoyl-[acyl-carrier protein] reductase I: fabI. Alternatively: Hexadecanoyl-[acp] + NADP+ <=> trans-Hexadec-2-enoyl-[acp] + NADPH + H+ (R04970, EC 1.3.1.10). Catalysed by enoyl-[acyl-carrier protein] reductase I: fabI.

[Fatty acid biosynthesis, initiation (module M00082, complete in this genome)]
1) Acetyl-CoA => Malonyl-CoA. ATP + Acetyl-CoA + HCO3- <=> ADP + Orthophosphate + Malonyl-CoA (R00742, EC 6.4.1.2). Catalysed by acetyl-CoA carboxylase, biotin carboxylase subunit: accC (HEAR2763); acetyl-CoA carboxylase carboxyl transferase subunit alpha: accA (HEAR1288); acetyl-CoA carboxylase carboxyl transferase subunit beta: accD (HEAR1225); acetyl-CoA carboxylase biotin carboxyl carrier protein: accB (HEAR2762).
2) Malonyl-CoA => Malonyl-[acyl-carrier protein]. Malonyl-CoA + Acyl-carrier protein <=> CoA + Malonyl-[acyl-carrier protein] (R01626, EC 2.3.1.39). Catalysed by [acyl-carrier-protein] S-malonyltransferase: HEAR1475, fabD1 (HEAR2076).
3) From the substrate of step 1: Acetyl-CoA => Acetyl-[acyl-carrier protein]. Reaction R01624. No gene is listed for this step.
4) Acetyl-[acyl-carrier protein] + Malonyl-[acyl-carrier protein] => Acetoacetyl-[acp]. Reaction R04355 (HEAR2876, fabF1), as in step 1 of module M00083.
  Alternative to steps 3-4: Acetyl-CoA + Malonyl-[acyl-carrier protein] => Acetoacetyl-[acp]. Acetyl-CoA + Malonyl-[acyl-carrier protein] <=> Acetoacetyl-[acp] + CoA + CO2 (R10707, EC 2.3.1.180). Catalysed by 3-oxoacyl-[acyl-carrier-protein] synthase III: fabH1 (HEAR2077).

[beta-Oxidation (module M00087, partly present)]
1) Palmitoyl-CoA => trans-Hexadec-2-enoyl-CoA. Reaction R01279. No gene is listed for this step.
2) trans-Hexadec-2-enoyl-CoA <=> (S)-3-Hydroxyhexadecanoyl-CoA. (S)-3-Hydroxyhexadecanoyl-CoA <=> trans-Hexadec-2-enoyl-CoA + H2O (R04738, EC 4.2.1.17). Catalysed by enoyl-CoA hydratase: ech (HEAR0207).
3) (S)-3-Hydroxyhexadecanoyl-CoA <=> 3-Oxopalmitoyl-CoA. (S)-3-Hydroxyhexadecanoyl-CoA + NAD+ <=> 3-Oxopalmitoyl-CoA + NADH + H+ (R04737, EC 1.1.1.35). Catalysed by 3-hydroxyacyl-CoA dehydrogenase: HEAR2837.
4) 3-Oxopalmitoyl-CoA <=> Tetradecanoyl-CoA + Acetyl-CoA. Tetradecanoyl-CoA + Acetyl-CoA <=> CoA + 3-Oxopalmitoyl-CoA (R03991, EC 2.3.1.16). Catalysed by acetyl-CoA acyltransferase: fadA (HEAR2836).
5) Tetradecanoyl-CoA => trans-Tetradec-2-enoyl-CoA. Reaction R03990. No gene is listed for this step.
6) trans-Tetradec-2-enoyl-CoA <=> (S)-3-Hydroxytetradecanoyl-CoA. (S)-3-Hydroxytetradecanoyl-CoA <=> trans-Tetradec-2-enoyl-CoA + H2O (R04740, EC 4.2.1.17). Catalysed by enoyl-CoA hydratase: ech.
7) (S)-3-Hydroxytetradecanoyl-CoA <=> 3-Oxotetradecanoyl-CoA. (S)-3-Hydroxytetradecanoyl-CoA + NAD+ <=> 3-Oxotetradecanoyl-CoA + NADH (R04739, EC 1.1.1.35). Catalysed by 3-hydroxyacyl-CoA dehydrogenase: HEAR2837.
8) 3-Oxotetradecanoyl-CoA <=> Lauroyl-CoA + Acetyl-CoA. Lauroyl-CoA + Acetyl-CoA <=> CoA + 3-Oxotetradecanoyl-CoA (R03858, EC 2.3.1.16). Catalysed by acetyl-CoA acyltransferase: fadA.
9) Lauroyl-CoA => 2-trans-Dodecenoyl-CoA. Reaction R03857. No gene is listed for this step.
10) 2-trans-Dodecenoyl-CoA <=> (S)-3-Hydroxydodecanoyl-CoA. (S)-3-Hydroxydodecanoyl-CoA <=> 2-trans-Dodecenoyl-CoA + H2O (R04170, EC 4.2.1.17). Catalysed by enoyl-CoA hydratase: ech.
11) (S)-3-Hydroxydodecanoyl-CoA <=> 3-Oxododecanoyl-CoA. (S)-3-Hydroxydodecanoyl-CoA + NAD+ <=> 3-Oxododecanoyl-CoA + NADH + H+ (R04741, EC 1.1.1.35). Catalysed by 3-hydroxyacyl-CoA dehydrogenase: HEAR2837.
12) 3-Oxododecanoyl-CoA <=> Decanoyl-CoA + Acetyl-CoA. Decanoyl-CoA + Acetyl-CoA <=> CoA + 3-Oxododecanoyl-CoA (R04742, EC 2.3.1.16). Catalysed by acetyl-CoA acyltransferase: fadA.
13) Decanoyl-CoA => trans-Dec-2-enoyl-CoA. Reaction R04754. No gene is listed for this step.
14) trans-Dec-2-enoyl-CoA <=> (S)-Hydroxydecanoyl-CoA. (S)-Hydroxydecanoyl-CoA <=> trans-Dec-2-enoyl-CoA + H2O (R04744, EC 4.2.1.17). Catalysed by enoyl-CoA hydratase: ech.
15) (S)-Hydroxydecanoyl-CoA <=> 3-Oxodecanoyl-CoA. (S)-Hydroxydecanoyl-CoA + NAD+ <=> 3-Oxodecanoyl-CoA + NADH + H+ (R04743, EC 1.1.1.35). Catalysed by 3-hydroxyacyl-CoA dehydrogenase: HEAR2837.
16) 3-Oxodecanoyl-CoA <=> Octanoyl-CoA + Acetyl-CoA. Octanoyl-CoA + Acetyl-CoA <=> CoA + 3-Oxodecanoyl-CoA (R03778, EC 2.3.1.16). Catalysed by acetyl-CoA acyltransferase: fadA.
17) Octanoyl-CoA => trans-Oct-2-enoyl-CoA. Reaction R03777. No gene is listed for this step.
18) trans-Oct-2-enoyl-CoA <=> (S)-3-Hydroxyoctanoyl-CoA. (S)-3-Hydroxyoctanoyl-CoA <=> trans-Oct-2-enoyl-CoA + H2O (R04746, EC 4.2.1.17). Catalysed by enoyl-CoA hydratase: ech.
19) (S)-3-Hydroxyoctanoyl-CoA <=> 3-Oxooctanoyl-CoA. (S)-3-Hydroxyoctanoyl-CoA + NAD+ <=> 3-Oxooctanoyl-CoA + NADH + H+ (R04745, EC 1.1.1.35). Catalysed by 3-hydroxyacyl-CoA dehydrogenase: HEAR2837.
20) 3-Oxooctanoyl-CoA <=> Hexanoyl-CoA + Acetyl-CoA. Hexanoyl-CoA + Acetyl-CoA <=> CoA + 3-Oxooctanoyl-CoA (R04747, EC 2.3.1.16). Catalysed by acetyl-CoA acyltransferase: fadA.
21) Hexanoyl-CoA => trans-Hex-2-enoyl-CoA. Reaction R04751. No gene is listed for this step.
22) trans-Hex-2-enoyl-CoA <=> (S)-Hydroxyhexanoyl-CoA. (S)-Hydroxyhexanoyl-CoA <=> trans-Hex-2-enoyl-CoA + H2O (R04749, EC 4.2.1.17). Catalysed by enoyl-CoA hydratase: ech.
23) (S)-Hydroxyhexanoyl-CoA <=> 3-Oxohexanoyl-CoA. (S)-Hydroxyhexanoyl-CoA + NAD+ <=> 3-Oxohexanoyl-CoA + NADH + H+ (R04748, EC 1.1.1.35). Catalysed by 3-hydroxyacyl-CoA dehydrogenase: HEAR2837.
24) 3-Oxohexanoyl-CoA <=> Butanoyl-CoA + Acetyl-CoA. Acetyl-CoA + Butanoyl-CoA <=> CoA + 3-Oxohexanoyl-CoA (R01177, EC 2.3.1.16, 2.3.1.9). Catalysed by acetyl-CoA C-acetyltransferase: phbA (HEAR0577); acetyl-CoA acyltransferase: fadA.
25) Butanoyl-CoA <=> Crotonoyl-CoA. Reaction R01175. No gene is listed for this step.
26) Crotonoyl-CoA <=> (S)-3-Hydroxybutanoyl-CoA. (S)-3-Hydroxybutanoyl-CoA <=> Crotonoyl-CoA + H2O (R03026, EC 4.2.1.17). Catalysed by enoyl-CoA hydratase: ech.
27) (S)-3-Hydroxybutanoyl-CoA <=> Acetoacetyl-CoA. (S)-3-Hydroxybutanoyl-CoA + NAD+ <=> Acetoacetyl-CoA + NADH + H+ (R01975, EC 1.1.1.35). Catalysed by 3-hydroxyacyl-CoA dehydrogenase: HEAR2837.
28) Acetoacetyl-CoA <=> Acetyl-CoA. 2 Acetyl-CoA <=> CoA + Acetoacetyl-CoA (R00238, EC 2.3.1.16, 2.3.1.9). Catalysed by acetyl-CoA C-acetyltransferase: phbA; acetyl-CoA acyltransferase: fadA.

[Further reactions]
  Hexadecanoic acid => Palmitoyl-CoA. ATP + Hexadecanoic acid + CoA <=> AMP + Palmitoyl-CoA + Diphosphate (R01280, EC 6.2.1.3). Catalysed by long-chain-fatty-acid---CoA ligase: fadD (HEAR0221).
  Hexadecanoyl-[acp] => 3-Oxostearoyl-[acp]. Hexadecanoyl-[acp] + Malonyl-[acyl-carrier protein] <=> 3-Oxostearoyl-[acp] + Acyl-carrier protein + CO2 (R07762, EC 2.3.1.179, 2.3.1.41). Catalysed by 3-oxoacyl-[acyl-carrier-protein] synthase I: HEAR2876; 3-oxoacyl-[acyl-carrier-protein] synthase II: fabF1.
  3-Oxostearoyl-[acp] => (3R)-3-Hydroxyoctadecanoyl-[acyl-carrier protein]. 3-Oxostearoyl-[acp] + NADPH + H+ <=> (3R)-3-Hydroxyoctadecanoyl-[acyl-carrier protein] + NADP+ (R07763, EC 1.1.1.100). Catalysed by 3-oxoacyl-[acyl-carrier protein] reductase: HEAR0567, fabG1, fabG2.
  (3R)-3-Hydroxyoctadecanoyl-[acyl-carrier protein] => (2E)-Octadecenoyl-[acp]. (3R)-3-Hydroxyoctadecanoyl-[acyl-carrier protein] <=> (2E)-Octadecenoyl-[acp] + H2O (R07764, EC 2.3.1.-, 4.2.1.-). Catalysed by 3-hydroxyacyl-[acyl-carrier-protein] dehydratase: fabZ, HEAR2865.
  (2E)-Octadecenoyl-[acp] => Octadecanoyl-[acyl-carrier protein]. (2E)-Octadecenoyl-[acp] + NADH + H+ <=> Octadecanoyl-[acyl-carrier protein] + NAD+ (R07765, EC 1.3.1.9). Catalysed by enoyl-[acyl-carrier protein] reductase I: fabI.
  Links Stearoyl-CoA and Oleoyl-CoA. Stearoyl-CoA + 2 Ferrocytochrome b5 + Oxygen + 2 H+ <=> Oleoyl-CoA + 2 Ferricytochrome b5 + 2 H2O (R02222, EC 1.14.19.1). Catalysed by stearoyl-CoA desaturase (Delta-9 desaturase): HEAR2472.

[Modules complete in this genome]
  beta-Oxidation, acyl-CoA synthesis (M00086)
  Fatty acid biosynthesis, initiation (M00082)
  Fatty acid biosynthesis, elongation (M00083)
